One subsystem of blankName (saracardoso/Metabolic_Models), a genome-scale metabolic model of Homo sapiens: 455 reactions and 65 genes (part 2 of 3).

160. Fatty Acid Beta Oxidation (C18->C18Oh), Mitochondrial
   FAD + H2O + stearoyl-CoA -> FADH2 + (S)-3-Hydroxyoctadecanoyl Coenzyme A  (mitochondria)
   Genes: ACADVL and HADHA
   Evidence: PMID 11751554

161. Transport of (S)-3-Hydroxyoctadecanoyl Coenzyme A from Mitochondria into the Cytosol
   (S)-3-Hydroxyoctadecanoyl Coenzyme A [mitochondria] <-> (S)-3-Hydroxyoctadecanoyl Coenzyme A [cytosol]
   Genes: DBI
   Evidence: PMID 20511713, 11859412, 16908521, 8001684

162. Beta Oxidation of Fatty Acid, EC 4.2.1.74
   CoA + dihomo-gamma-linolenoyl-CoA + FAD + H2O + NAD+ -> acetyl-CoA + FADH2 + gamma-linolenoyl-CoA + H+ + NADH  (mitochondria)
   Genes: ACADM or ACADS Closed in the default model.

163. Beta Oxidation of Fatty Acid, EC 4.2.1.74
   5 CoA + gamma-linolenoyl-CoA + 5 H2O + 5 NAD+ + 2 O2 -> 5 acetyl-CoA + 5 H+ + 2 H2O2 + 5 NADH + octanoyl-CoA  (mitochondria)
   Genes: ACADM or ACADS Closed in the default model.

164. Fatty Acid Beta Oxidation (C18:3->C16:3), Mitochondrial
   CoA + FAD + gamma-linolenoyl-CoA + H2O + NAD+ -> acetyl-CoA + FADH2 + H+ + NADH + 4,7,10-Hexadecatrienoyl Coenzyme A  (mitochondria)
   Genes: ACADVL and HADHA and HADHB
   Evidence: PMID 20195903, 20490924, 17143551

165. Fatty Acid Beta Oxidation (C16:3->C16:4), Mitochondrial
   FAD + 4,7,10-Hexadecatrienoyl Coenzyme A -> FADH2 + 2,4,7,10-Hexadecatetraenoyl Coenzyme A  (mitochondria)
   Genes: ACADVL
   Evidence: PMID 17374501

166. Fatty Acid Beta Oxidation (C16:4->C16:3), Mitochondrial
   H+ + NADPH + 2,4,7,10-Hexadecatetraenoyl Coenzyme A -> NADP+ + 3,7,10-Hexadecatrienoyl Coenzyme A  (mitochondria)
   Genes: DECR1
   Evidence: PMID 7818482

167. Isomerization (C16:3), Mitochondrial
   3,7,10-Hexadecatrienoyl Coenzyme A -> 2,7,10-Hexadecatrienoyl Coenzyme A  (mitochondria)
   Genes: ECI1
   Evidence: PMID 15351645

168. Fatty Acid Beta Oxidation (C16:3->C14:2), Mitochondrial
   CoA + H2O + NAD+ + 2,7,10-Hexadecatrienoyl Coenzyme A -> acetyl-CoA + H+ + NADH + 5,8-Tetradecadienoyl Coenzyme A  (mitochondria)
   Genes: HADHA and HADHB
   Evidence: PMID 20195903, 20490924, 17143551

169. Fatty Acid Beta Oxidation (C14:2->C12:2), Mitochondrial
   CoA + FAD + H2O + NAD+ + 5,8-Tetradecadienoyl Coenzyme A -> acetyl-CoA + FADH2 + H+ + NADH + 3,6-Dodecadienoyl Coenzyme A  (mitochondria)
   Genes: ACADVL and HADHA and HADHB
   Evidence: PMID 20195903, 20490924, 17143551

170. Isomerization (C12:2), Mitochondrial
   3,6-Dodecadienoyl Coenzyme A -> 2,6-Dodecadienoyl Coenzyme A  (mitochondria)
   Genes: ECI1
   Evidence: PMID 15351645

171. Fatty Acid Beta Oxidation (C12:2->C10:1), Mitochondrial
   CoA + H2O + NAD+ + 2,6-Dodecadienoyl Coenzyme A -> 4-cis-decenoyl-CoA + acetyl-CoA + H+ + NADH  (mitochondria)
   Genes: ECHS1 and HADH and ACAA2
   Evidence: PMID 20195903, 20490924, 17143551

172. Acyl Coenzyme A Oxidase, EC 1.3.3.6
   4-cis-decenoyl-CoA + O2 -> 2-trans-4-cis-decadienoyl-CoA + H2O2  (mitochondria)
   Genes: ACOX1
   Evidence: PMID 11356164, 7775433 Closed in the default model.

173. Reduction (C10:2->C10:1), Mitochondrial
   2-trans-4-cis-decadienoyl-CoA + H+ + NADPH -> NADP+ + trans-3-decenoyl-CoA  (mitochondria)
   Genes: DECR1
   Evidence: PMID 7818482

174. Beta Oxidation Fatty Acid, EC 4.2.1.74
   (8Z,11Z,14Z,17Z)-eicosatetraenoyl-CoA + CoA + FAD + H2O + NAD+ -> (6Z,9Z,12Z,15Z)-octadecatetraenoyl-CoA + acetyl-CoA + FADH2 + H+ + NADH  (mitochondria)
   Genes: ACADM or ACADS Closed in the default model.

175. Beta Oxidation of Fatty Acid, EC 4.2.1.74
   (6Z,9Z,12Z,15Z)-octadecatetraenoyl-CoA + 5 CoA + FAD + 5 H2O + 5 NAD+ -> 5 acetyl-CoA + FADH2 + 5 H+ + 5 NADH + octanoyl-CoA  (mitochondria)
   Genes: ACADM or ACADS Closed in the default model.

176. Fatty Acid Beta Oxidation (C18:4->C16:4), Mitochondrial
   (6Z,9Z,12Z,15Z)-octadecatetraenoyl-CoA + CoA + FAD + H2O + NAD+ -> acetyl-CoA + FADH2 + H+ + NADH + 4,7,10,13-Hexadecatetraenoyl Coenzyme A  (mitochondria)
   Genes: ACADVL and HADHA and HADHB
   Evidence: PMID 20195903, 20490924, 17143551

177. Fatty Acid Beta Oxidation (C16:4->C16:5), Mitochondrial
   FAD + 4,7,10,13-Hexadecatetraenoyl Coenzyme A -> FADH2 + 2,4,7,10,13-Hexadecapentaenoyl Coenzyme A  (mitochondria)
   Genes: ACADVL
   Evidence: PMID 17374501

178. Fatty Acid Beta Oxidation (C16:5->C16:4), Mitochondrial
   H+ + NADPH + 2,4,7,10,13-Hexadecapentaenoyl Coenzyme A -> NADP+ + 3,7,10,13-Hexadecatetraenoyl Coenzyme A  (mitochondria)
   Genes: DECR1
   Evidence: PMID 7818482

179. Isomerization (C16:4), Mitochondrial
   3,7,10,13-Hexadecatetraenoyl Coenzyme A -> 2,7,10,13-Hexadecatetraenoyl Coenzyme A  (mitochondria)
   Genes: ECI1
   Evidence: PMID 15351645

180. Fatty Acid Beta Oxidation (C16:4->C14:3), Mitochondrial
   CoA + H2O + NAD+ + 2,7,10,13-Hexadecatetraenoyl Coenzyme A -> acetyl-CoA + H+ + NADH + 5,8,11-Tetradecatrienoyl Coenzyme A  (mitochondria)
   Genes: HADHA and HADHB
   Evidence: PMID 20195903, 20490924, 17143551

181. Beta Oxidation of Long Chain Fatty Acid, EC 4.2.1.74
   (7Z,10Z,13Z,16Z)-docosatetraenoyl-CoA + CoA + FAD + H2O + NAD+ -> acetyl-CoA + arachidonyl-CoA + FADH2 + H+ + NADH  (mitochondria)
   Genes: ACADM or ACADS Closed in the default model.

182. Beta Oxidation of Long Chain Fatty Acid, EC 1.3.99.3
   arachidonyl-CoA + 9 CoA + 5 FAD + 9 H2O + 9 NAD+ -> 10 acetyl-CoA + 5 FADH2 + 9 H+ + 9 NADH  (mitochondria)
   Genes: ACADM or ACADS
   Evidence: PMID 2565344, 3035565 Closed in the default model.

183. Beta Oxidation of Long Chain Fatty Acid, EC 4.2.1.74
   (4Z,7Z,10Z,13Z,16Z)-docosapentaenoyl-CoA + CoA + H2O + NAD+ + O2 -> (5Z,8Z,11Z,14Z,17Z)-eicosapentaenoyl-CoA + acetyl-CoA + H+ + H2O2 + NADH  (mitochondria)
   Genes: ACADM or ACADS Closed in the default model.

184. Beta Oxidation of Fatty Acid, EC 4.2.1.74
   (5Z,8Z,11Z,14Z,17Z)-eicosapentaenoyl-CoA + CoA + H2O + NAD+ -> (6Z,9Z,12Z,15Z)-octadecatetraenoyl-CoA + acetyl-CoA + H+ + NADH  (mitochondria)
   Genes: ACADM or ACADS Closed in the default model.

185. Beta Oxidation of Long Chain Fatty Acid, EC 4.2.1.74
   (4Z,7Z,10Z,13Z,16Z,19Z)-docosahexaenoyl-CoA + CoA + H2O + NAD+ -> (5Z,8Z,11Z,14Z,17Z)-eicosapentaenoyl-CoA + acetyl-CoA + H+ + NADH  (mitochondria)
   Genes: ACADM or ACADS
   Evidence: PMID 2565344, 3035565 Closed in the default model.

186. Beta Oxidation of Long Chain Fatty Acid, EC 4.2.1.74
   (15Z)-tetracosenoyl-CoA + 3 CoA + 3 H2O + 3 NAD+ + 3 O2 -> 3 acetyl-CoA + 3 H+ + 3 H2O2 + 3 NADH + oleoyl-CoA  (peroxisome)
   Genes: (ACAA1 and HSD17B4 and ACOX1) or (ACAA1 and EHHADH and ACOX1)

187. Acetyl Coenzyme A C-Acyltransferase, EC 2.3.1.16
   3-oxo-all-cis-6,9,12,15,18-tetracosapentaenoyl-CoA + CoA + 2 H+ <-> acetyl-CoA + (7Z,10Z,13Z,16Z)-docosatetraenoyl-CoA  (peroxisome)
   Genes: ACAA1
   Evidence: PMID 11734209

188. Beta Oxidation of Long Chain Fatty Acid, EC 4.2.1.74
   CoA + H2O + NAD+ + O2 + (7Z,10Z,13Z,16Z)-docosatetraenoyl-CoA -> acetyl-CoA + arachidonyl-CoA + H+ + H2O2 + NADH  (peroxisome)
   Genes: (ACAA1 and HSD17B4 and ACOX1) or (ACAA1 and EHHADH and ACOX1)

189. Palmitoyl Coenzyme A:L-Carnitine O-Palmitoyltransferase, EC 2.3.1.21
   arachidonyl-CoA + L-carnitine -> CoA + arachidonyl-carnitine  (peroxisome)
   Genes: CPT1A and CPT2
   Evidence: PMID 1735445, 1988962, 2355017, 6361812, 7892212 Closed in the default model.

190. Beta Oxidation of Long Chain Fatty Acid, EC 4.2.1.74
   (9Z,12Z,15Z,18Z)-tetracosatetraenoyl-CoA + CoA + H2O + NAD+ + O2 -> acetyl-CoA + H+ + H2O2 + NADH + (7Z,10Z,13Z,16Z)-docosatetraenoyl-CoA  (peroxisome)
   Genes: (ACAA1 and HSD17B4 and ACOX1) or (ACAA1 and EHHADH and ACOX1)

191. Beta Oxidation of Long Chain Fatty Acid, EC 4.2.1.74
   (9Z,12Z,15Z,18Z,21Z)-tetracosapentaenoyl-CoA + CoA + H2O + NAD+ + O2 -> acetyl-CoA + H+ + H2O2 + NADH + (7Z,10Z,13Z,16Z,19Z)-docosapentaenoyl-CoA  (peroxisome)
   Genes: (ACAA1 and HSD17B4 and ACOX1) or (ACAA1 and EHHADH and ACOX1)

192. Beta Oxidation of Long Chain Fatty Acid, EC 4.2.1.74
   (6Z,9Z,12Z,15Z,18Z)-tetracosapentaenoyl-CoA + CoA + H2O + NAD+ + O2 -> (4Z,7Z,10Z,13Z,16Z)-docosapentaenoyl-CoA + acetyl-CoA + H+ + H2O2 + NADH  (peroxisome)
   Genes: (ACAA1 and HSD17B4 and ACOX1) or (ACAA1 and EHHADH and ACOX1)

193. Beta Oxidation of Long Chain Fatty Acid, EC 4.2.1.74
   (4Z,7Z,10Z,13Z,16Z)-docosapentaenoyl-CoA + CoA + H2O + NAD+ + O2 -> acetyl-CoA + H+ + H2O2 + NADH + (5Z,8Z,11Z,14Z,17Z)-eicosapentaenoyl-CoA  (peroxisome)
   Genes: (ACAA1 and HSD17B4 and ACOX1) or (ACAA1 and EHHADH and ACOX1)

194. Beta Oxidation of Long Chain Fatty Acid, EC 4.2.1.74
   CoA + H2O + NAD+ + (5Z,8Z,11Z,14Z,17Z)-eicosapentaenoyl-CoA -> acetyl-CoA + H+ + NADH + (6Z,9Z,12Z,15Z)-octadecatetraenoyl-CoA  (peroxisome)
   Genes: (ACAA1 and EHHADH and ACOX1) or (ACAA1 and HSD17B4 and ACOX1)

195. Beta Oxidation of Long Chain Fatty Acid, EC 4.2.1.74
   5 CoA + 5 H2O + 5 NAD+ + O2 + (6Z,9Z,12Z,15Z)-octadecatetraenoyl-CoA -> 5 acetyl-CoA + 5 H+ + H2O2 + 5 NADH + octanoyl-CoA  (peroxisome)
   Genes: (ACAA1 and HSD17B4 and ACOX1) or (ACAA1 and EHHADH and ACOX1)

196. Fatty Acid Beta Oxidation (C8->C6), Peroxisomal
   CoA + H2O + NAD+ + O2 + octanoyl-CoA -> acetyl-CoA + H+ + H2O2 + hexanoyl-CoA + NADH  (peroxisome)
   Genes: ACAA1 and EHHADH and HSD17B4 and ACOX1
   Evidence: PMID 11411544

197. Fatty Acid Beta Oxidation (C6->C4), Peroxisomal
   CoA + H2O + hexanoyl-CoA + NAD+ + O2 -> acetyl-CoA + butyryl-CoA + H+ + H2O2 + NADH  (peroxisome)
   Genes: ACAA1 and EHHADH and HSD17B4 and ACOX1
   Evidence: PMID 11356164

198. Acylcoa Hydrolase, Peroxisome
   H2O + hexanoyl-CoA -> CoA + H+ + Hexanoate (N-C6:0)  (peroxisome) Closed in the default model.

199. Fatty Acid Beta Oxidation (C18:4->C16:4), Peroxisomal
   CoA + H2O + NAD+ + O2 + (6Z,9Z,12Z,15Z)-octadecatetraenoyl-CoA -> acetyl-CoA + H+ + H2O2 + NADH + 4,7,10,13-Hexadecatetraenoyl Coenzyme A  (peroxisome)
   Genes: ACAA1 and EHHADH and HSD17B4 and ACOX1
   Evidence: PMID 20558530

200. Fatty Acid Beta Oxidation (C16:4->C16:5), Peroxisomal
   O2 + 4,7,10,13-Hexadecatetraenoyl Coenzyme A -> H2O2 + 2,4,7,10,13-Hexadecapentaenoyl Coenzyme A  (peroxisome)
   Genes: ACOX1
   Evidence: PMID 18536048, 17458872

201. Fatty Acid Beta Oxidation (C16:5->C16:4), Peroxisomal
   H+ + NADPH + 2,4,7,10,13-Hexadecapentaenoyl Coenzyme A -> NADP+ + 3,7,10,13-Hexadecatetraenoyl Coenzyme A  (peroxisome)
   Genes: DECR2
   Evidence: PMID 11514237

202. Isomerization (C16:4), Peroxisomal
   3,7,10,13-Hexadecatetraenoyl Coenzyme A -> 2,7,10,13-Hexadecatetraenoyl Coenzyme A  (peroxisome)
   Genes: EHHADH or ECI2
   Evidence: PMID 1495956, 2303409, 10419495, 3582650

203. Fatty Acid Beta Oxidation (C16:4->C14:3), Peroxisomal
   CoA + H2O + NAD+ + 2,7,10,13-Hexadecatetraenoyl Coenzyme A -> acetyl-CoA + H+ + NADH + 5,8,11-Tetradecatrienoyl Coenzyme A  (peroxisome)
   Genes: ACAA1 and EHHADH and HSD17B4
   Evidence: PMID 7876265, 20558530

204. Fatty Acid Beta Oxidation (C14:3->C12:3), Peroxisomal
   CoA + H2O + NAD+ + O2 + 5,8,11-Tetradecatrienoyl Coenzyme A -> acetyl-CoA + H+ + H2O2 + NADH + 3,6,9-Dodecatrienoyl Coenzyme A  (peroxisome)
   Genes: ACAA1 and EHHADH and HSD17B4 and ACOX1
   Evidence: PMID 20558530

205. Isomerization (C12:3), Peroxisomal
   3,6,9-Dodecatrienoyl Coenzyme A -> 2,6,9-Dodecatrienoyl Coenzyme A  (peroxisome)
   Genes: EHHADH or ECI2
   Evidence: PMID 1495956, 2303409, 10419495, 3582650

206. Fatty Acid Beta Oxidation (C12:3->C10:2), Peroxisomal
   CoA + H2O + NAD+ + 2,6,9-Dodecatrienoyl Coenzyme A -> acetyl-CoA + H+ + NADH + 4,7-Decadienoyl Coenzyme A  (peroxisome)
   Genes: ACAA1 and EHHADH and HSD17B4
   Evidence: PMID 20558530, 20064629

207. Fatty Acid Beta Oxidation (C10:2->C10:3), Peroxisomal
   O2 + 4,7-Decadienoyl Coenzyme A -> H2O2 + 2,4,7-Decatrienoyl Coenzyme A  (peroxisome)
   Genes: ACOX1
   Evidence: PMID 18536048, 17458872

208. Fatty Acid Beta Oxidation (C10:3->C10:2), Peroxisomal
   H+ + NADPH + 2,4,7-Decatrienoyl Coenzyme A -> NADP+ + 3,7-Decadienoyl Coenzyme A  (peroxisome)
   Genes: DECR2
   Evidence: PMID 11514237

209. Isomerization (C10:2), Peroxisomal
   3,7-Decadienoyl Coenzyme A -> 2,7-Decadienoyl Coenzyme A  (peroxisome)
   Genes: EHHADH or ECI2
   Evidence: PMID 1495956, 2303409, 10419495, 3582650

210. Fatty Acid Beta Oxidation (C10:2->C8:1), Peroxisomal
   CoA + H2O + NAD+ + 2,7-Decadienoyl Coenzyme A -> acetyl-CoA + H+ + NADH + 5-Octenoyl Coenzyme A  (peroxisome)
   Genes: ACAA1 and EHHADH and HSD17B4
   Evidence: PMID 20558530

211. Fatty Acid Beta Oxidation (C8:1->C6:1), Peroxisomal
   CoA + H2O + NAD+ + O2 + 5-Octenoyl Coenzyme A -> acetyl-CoA + H+ + H2O2 + NADH + 3-Hexenoyl Coenzyme A  (peroxisome)
   Genes: ACAA1 and EHHADH and HSD17B4 and ACOX1
   Evidence: PMID 20558530

212. Isomerization (C6:1), Peroxisomal
   3-Hexenoyl Coenzyme A -> (2E)-hexenoyl-CoA  (peroxisome)
   Genes: EHHADH or ECI2
   Evidence: PMID 1495956, 2303409, 10419495, 3582650

213. Fatty Acid Beta Oxidation (C6:1->C4:0), Peroxisomal
   (2E)-hexenoyl-CoA + CoA + H2O + NAD+ -> acetyl-CoA + butyryl-CoA + H+ + NADH  (peroxisome)
   Genes: ACAA1 and EHHADH and HSD17B4
   Evidence: PMID 20064629

214. Fatty Acid Beta Oxidation (C22:5->C22:6), Peroxisomal
   (4Z,7Z,10Z,13Z,16Z)-docosapentaenoyl-CoA + O2 -> H2O2 + 2,4,7,10,13,16-Docosahexenoyl Coenzyme A  (peroxisome)
   Genes: ACOX1
   Evidence: PMID 18536048, 17458872

215. Fatty Acid Beta Oxidation (C22:6->C22:5), Peroxisomal
   H+ + NADPH + 2,4,7,10,13,16-Docosahexenoyl Coenzyme A -> NADP+ + 3,7,10,13,16-Docosapentenoyl Coenzyme A  (peroxisome)
   Genes: DECR2
   Evidence: PMID 11514237

216. Isomerization (C22:5), Peroxisomal
   3,7,10,13,16-Docosapentenoyl Coenzyme A -> 2,7,10,13,16-Docosapentenoyl Coenzyme A  (peroxisome)
   Genes: EHHADH or ECI2
   Evidence: PMID 1495956, 2303409, 10419495, 3582650

217. Fatty Acid Beta Oxidation (C22:5->C20:4), Peroxisomal
   CoA + H2O + NAD+ + 2,7,10,13,16-Docosapentenoyl Coenzyme A -> acetyl-CoA + H+ + NADH + 5,8,11,14-Eicosatetraenoyl Coenzyme A  (peroxisome)
   Genes: ACAA1 and EHHADH and HSD17B4
   Evidence: PMID 20064629

218. Fatty Acid Beta Oxidation (C20:4->C20:5), Peroxisomal
   O2 + 5,8,11,14-Eicosatetraenoyl Coenzyme A -> H2O2 + 2,5,8,11,14-Eicosapentaenoyl Coenzyme A  (peroxisome)
   Genes: ACOX1
   Evidence: PMID 18536048, 17458872

219. Fatty Acid Beta Oxidation (C20:5->C18:4), Peroxisomal
   CoA + H2O + NAD+ + 2,5,8,11,14-Eicosapentaenoyl Coenzyme A -> acetyl-CoA + H+ + NADH + 3,6,9,12-Octadecatetraenoyl Coenzyme A  (peroxisome)
   Genes: ACAA1 and EHHADH and HSD17B4
   Evidence: PMID 20064629

220. Isomerization (C18:4), Peroxisomal
   3,6,9,12-Octadecatetraenoyl Coenzyme A -> 2,6,9,12-Octadecatetraenoyl Coenzyme A  (peroxisome)
   Genes: EHHADH or ECI2
   Evidence: PMID 1495956, 2303409, 10419495, 3582650

221. Fatty Acid Beta Oxidation (C18:4->C16:3), Peroxisomal
   CoA + H2O + NAD+ + 2,6,9,12-Octadecatetraenoyl Coenzyme A -> acetyl-CoA + H+ + NADH + 4,7,10-Hexadecatrienoyl Coenzyme A  (peroxisome)
   Genes: ACAA1 and EHHADH and HSD17B4
   Evidence: PMID 20064629

222. Fatty Acid Beta Oxidation (C16:3->C16:4), Peroxisomal
   O2 + 4,7,10-Hexadecatrienoyl Coenzyme A -> H2O2 + 2,4,7,10-Hexadecatetraenoyl Coenzyme A  (peroxisome)
   Genes: ACOX1
   Evidence: PMID 18536048, 17458872

223. Fatty Acid Beta Oxidation (C16:4->C16:3), Peroxisomal
   H+ + NADPH + 2,4,7,10-Hexadecatetraenoyl Coenzyme A -> NADP+ + 3,7,10-Hexadecatrienoyl Coenzyme A  (peroxisome)
   Genes: DECR2
   Evidence: PMID 11514237

224. Isomerization (C16:3), Peroxisomal
   3,7,10-Hexadecatrienoyl Coenzyme A -> 2,7,10-Hexadecatrienoyl Coenzyme A  (peroxisome)
   Genes: EHHADH or ECI2
   Evidence: PMID 1495956, 2303409, 10419495, 3582650

225. Fatty Acid Beta Oxidation (C16:3->C14:2), Peroxisomal
   CoA + H2O + NAD+ + 2,7,10-Hexadecatrienoyl Coenzyme A -> acetyl-CoA + H+ + NADH + 5,8-Tetradecadienoyl Coenzyme A  (peroxisome)
   Genes: ACAA1 and EHHADH and HSD17B4
   Evidence: PMID 20558530

226. Fatty Acid Beta Oxidation (C14:2->C12:2), Peroxisomal
   CoA + H2O + NAD+ + O2 + 5,8-Tetradecadienoyl Coenzyme A -> acetyl-CoA + H+ + H2O2 + NADH + 3,6-Dodecadienoyl Coenzyme A  (peroxisome)
   Genes: ACAA1 and EHHADH and HSD17B4 and ACOX1
   Evidence: PMID 20558530

227. Isomerization (C12:2), Peroxisomal
   3,6-Dodecadienoyl Coenzyme A -> 2,6-Dodecadienoyl Coenzyme A  (peroxisome)
   Genes: EHHADH or ECI2
   Evidence: PMID 1495956, 2303409, 10419495, 3582650

228. Fatty Acid Beta Oxidation (C12:2->C10:1), Peroxisomal
   CoA + H2O + NAD+ + 2,6-Dodecadienoyl Coenzyme A -> 4-cis-decenoyl-CoA + acetyl-CoA + H+ + NADH  (peroxisome)
   Genes: ACAA1 and EHHADH and HSD17B4
   Evidence: PMID 20558530

229. RE1519X, EC 1.3.99.13
   4-cis-decenoyl-CoA + FAD -> 2-trans-4-cis-decadienoyl-CoA + FADH2  (peroxisome)
   Genes: ACOX3 or ACOX1
   Evidence: PMID 10407780, 11356167, 8973539 Closed in the default model.

230. Fatty Acid Beta Oxidation (C10:2->C10:1), Peroxisomal
   2-trans-4-cis-decadienoyl-CoA + H+ + NADPH -> NADP+ + trans-3-decenoyl-CoA  (peroxisome)
   Genes: DECR2
   Evidence: PMID 11514237 Closed in the default model.

231. Fatty Acid Beta Oxidation (C10:1->C10:2), Peroxisomal
   4-cis-decenoyl-CoA + O2 -> 2-trans-4-cis-decadienoyl-CoA + H2O2  (peroxisome)
   Genes: ACOX1
   Evidence: PMID 18536048, 17458872

232. Beta Oxidation of Long Chain Fatty Acid, EC 4.2.1.74
   (6Z,9Z,12Z,15Z,18Z,21Z)-tetracosahexaenoyl-CoA + CoA + H2O + NAD+ + O2 -> (4Z,7Z,10Z,13Z,16Z,19Z)-docosahexaenoyl-CoA + acetyl-CoA + H+ + H2O2 + NADH  (peroxisome)
   Genes: (ACAA1 and HSD17B4 and ACOX1) or (ACAA1 and EHHADH and ACOX1)

233. Beta Oxidation of Long Chain Fatty Acid, EC 4.2.1.74
   (4Z,7Z,10Z,13Z,16Z,19Z)-docosahexaenoyl-CoA + CoA + H2O + NAD+ -> acetyl-CoA + H+ + NADH + (5Z,8Z,11Z,14Z,17Z)-eicosapentaenoyl-CoA  (peroxisome)
   Genes: (ACAA1 and HSD17B4 and ACOX1) or (ACAA1 and EHHADH and ACOX1)

234. Beta Oxidation of Long Chain Fatty Acid, EC 4.2.1.74
   CoA + H2O + hexacosanoyl-CoA + NAD+ + O2 -> acetyl-CoA + H+ + H2O2 + NADH + tetracosanoyl-CoA  (peroxisome)
   Genes: (ACAA1 and HSD17B4 and ACOX1) or (ACAA1 and EHHADH and ACOX1)

235. Beta Oxidation of Long Chain Fatty Acid, EC 4.2.1.74
   2 CoA + 2 H2O + 2 NAD+ + 2 O2 + tetracosanoyl-CoA -> 2 acetyl-CoA + eicosanoyl-CoA + 2 H+ + 2 H2O2 + 2 NADH  (peroxisome)
   Genes: (ACAA1 and HSD17B4 and ACOX1) or (ACAA1 and EHHADH and ACOX1)

236. Beta Oxidation of Long Chain Fatty Acid, EC 4.2.1.74
   CoA + eicosanoyl-CoA + H2O + NAD+ + O2 -> acetyl-CoA + H+ + H2O2 + NADH + stearoyl-CoA  (peroxisome)
   Genes: (ACAA1 and HSD17B4 and ACOX1) or (ACAA1 and EHHADH and ACOX1)

237. Beta Oxidation of Long Chain Fatty Acid, EC 2.3.1.16
   CoA + H2O + NAD+ + O2 + stearoyl-CoA -> acetyl-CoA + H+ + H2O2 + NADH + palmitoyl-CoA  (peroxisome)
   Genes: (ACAA1 and HSD17B4 and ACOX1) or (ACAA1 and EHHADH and ACOX1)

238. Beta Oxidation of Long Chain Fatty Acid, EC 4.2.1.74
   4 CoA + 4 H2O + 4 NAD+ + 4 O2 + palmitoyl-CoA -> 4 acetyl-CoA + 4 H+ + 4 H2O2 + 4 NADH + octanoyl-CoA  (peroxisome)
   Genes: (ACAA1 and HSD17B4 and ACOX1) or (ACAA1 and EHHADH and ACOX1)

239. Palmitoyl Coenzyme A:L-Carnitine O-Palmitoyltransferase, EC 2.3.1.21
   L-carnitine + palmitoyl-CoA -> CoA + L-palmitoylcarnitine  (peroxisome)
   Genes: CPT1A and CPT2
   Evidence: PMID 1735445, 1988962, 2355017, 6361812, 7892212 Closed in the default model.

240. Fatty Acid Beta Oxidation (C16->C14), Peroxisomal
   CoA + H2O + NAD+ + O2 + palmitoyl-CoA -> acetyl-CoA + H+ + H2O2 + myristoyl-CoA + NADH  (peroxisome)
   Genes: ACAA1 and EHHADH and HSD17B4 and ACOX1
   Evidence: PMID 11411544, 7876265

241. Fatty Acid Beta Oxidation (C14->C12), Peroxisomal
   CoA + H2O + myristoyl-CoA + NAD+ + O2 -> acetyl-CoA + H+ + H2O2 + lauroyl-CoA + NADH  (peroxisome)
   Genes: ACAA1 and EHHADH and HSD17B4 and ACOX1
   Evidence: PMID 11411544

242. Fatty Acid Beta Oxidation (C12->C10), Peroxisomal
   CoA + H2O + lauroyl-CoA + NAD+ + O2 -> acetyl-CoA + decanoyl-CoA + H+ + H2O2 + NADH  (peroxisome)
   Genes: ACAA1 and EHHADH and HSD17B4 and ACOX1
   Evidence: PMID 11411544

243. Fatty Acid Beta Oxidation (C10->C8), Peroxisomal
   CoA + decanoyl-CoA + H2O + NAD+ + O2 -> acetyl-CoA + H+ + H2O2 + NADH + octanoyl-CoA  (peroxisome)
   Genes: ACAA1 and EHHADH and HSD17B4 and ACOX1
   Evidence: PMID 11411544

244. Fatty Acid Beta Oxidation (C24->C22), Peroxisomal
   CoA + H2O + NAD+ + O2 + tetracosanoyl-CoA -> acetyl-CoA + docosanoyl-CoA + H+ + H2O2 + NADH  (peroxisome)
   Genes: ACAA1 and EHHADH and HSD17B4 and ACOX1
   Evidence: PMID 2117919

245. Fatty Acid Beta Oxidation (C22->C20), Peroxisomal
   CoA + docosanoyl-CoA + H2O + NAD+ + O2 -> acetyl-CoA + eicosanoyl-CoA + H+ + H2O2 + NADH  (peroxisome)
   Genes: ACAA1 and EHHADH and HSD17B4 and ACOX1
   Evidence: PMID 11124748

246. Heptadecanoate Transport into the Mitochondria, EC 1.1.1.88
   heptadecanoylcarnitine [cytosol] -> heptadecanoylcarnitine [mitochondria]
   Genes: SLC25A20
   Evidence: PMID 14598172 Closed in the default model.

247. Lecithin-Cholesterol Acyltransferase, EC 2.3.1.43
   cholesterol + PC-LD pool -> cholesterol-ester pool + 2-lysolecithin pool  (extracellular)
   Genes: LCAT
   Evidence: PMID 11435418, 11966470

248. Transport into the Mitochondria (Carnitine), EC 4.4.1.5
   (6Z,9Z)-octadecadienoylcarnitine [cytosol] -> (6Z,9Z)-octadecadienoylcarnitine [mitochondria]
   Genes: SLC25A20 Closed in the default model.

249. Transport into the Mitochondria (Carnitine)
   linoleic-carnitine [cytosol] -> linoleic-carnitine [mitochondria]
   Genes: SLC25A20 Closed in the default model.

250. Transport into the Mitochondria (Carnitine)
   gamma-linolenoylcarnitine [cytosol] -> gamma-linolenoylcarnitine [mitochondria]
   Genes: SLC25A20 Closed in the default model.

251. Transport into the Cytosol from Peroxisome (Carnitine)
   O-propanoylcarnitine [peroxisome] -> O-propanoylcarnitine [cytosol]
   Evidence: PMID 7654220 Closed in the default model.

252. Transport into the Mitochondria from Cytosol (Carnitine)
   O-propanoylcarnitine [cytosol] -> O-propanoylcarnitine [mitochondria]
   Genes: SLC25A20
   Evidence: PMID 7654220 Closed in the default model.

253. Pentadecanoate Transport into the Mitochondria, EC 4.2.1.17
   pentadecanoylcarnitine [cytosol] -> pentadecanoylcarnitine [mitochondria]
   Genes: SLC25A20
   Evidence: PMID 14598172 Closed in the default model.

254. Transport into the Mitochondria (Carnitine), EC 2.4.99.7
   (6Z,9Z,12Z,15Z)-octadecatetraenoylcarnitine [cytosol] -> (6Z,9Z,12Z,15Z)-octadecatetraenoylcarnitine [mitochondria]
   Genes: SLC25A20 Closed in the default model.

255. Transport into the Mitochondria (Carnitine)
   (9Z,12Z,15Z,18Z,21Z)-tetracosapentaenoylcarnitine [cytosol] -> (9Z,12Z,15Z,18Z,21Z)-tetracosapentaenoylcarnitine [mitochondria]
   Genes: SLC25A20 Closed in the default model.

256. Carnitine Transferase
   CoA + (9Z,12Z,15Z,18Z,21Z)-tetracosapentaenoylcarnitine -> L-carnitine + (9Z,12Z,15Z,18Z,21Z)-tetracosapentaenoyl-CoA  (mitochondria)
   Genes: CPT2 Closed in the default model.

257. Transport into the Mitochondria (Carnitine), EC 3.6.1.15
   (6Z,9Z,12Z,15Z,18Z)-tetracosapentaenoylcarnitine [cytosol] -> (6Z,9Z,12Z,15Z,18Z)-tetracosapentaenoylcarnitine [mitochondria]
   Genes: SLC25A20 Closed in the default model.

258. Carnitine Transferase
   CoA + (6Z,9Z,12Z,15Z,18Z)-tetracosapentaenoylcarnitine -> L-carnitine + (6Z,9Z,12Z,15Z,18Z)-tetracosapentaenoyl-CoA  (mitochondria)
   Genes: CPT2 Closed in the default model.

259. Transport into the Mitochondria (Carnitine)
   (9Z,12Z,15Z,18Z)-tetracosatetraenoylcarnitine [cytosol] -> (9Z,12Z,15Z,18Z)-tetracosatetraenoylcarnitine [mitochondria]
   Genes: SLC25A20 Closed in the default model.

260. Carnitine Transferase, EC 3.6.1.15
   CoA + (9Z,12Z,15Z,18Z)-tetracosatetraenoylcarnitine -> L-carnitine + (9Z,12Z,15Z,18Z)-tetracosatetraenoyl-CoA  (mitochondria)
   Genes: CPT2 Closed in the default model.

261. Transport into the Mitochondria (Carnitine), EC 1.11.1.7
   (5Z,8Z,11Z,14Z,17Z)-eicosapentaenoylcarnitine [cytosol] -> (5Z,8Z,11Z,14Z,17Z)-eicosapentaenoylcarnitine [mitochondria]
   Genes: SLC25A20 Closed in the default model.

262. Transport into the Mitochondria (Carnitine), EC 2.7.1.28
   tetradecenoylcarnitine(5) [cytosol] -> tetradecenoylcarnitine(5) [mitochondria]
   Genes: SLC25A20 Closed in the default model.

263. Palmitoyl Coenzyme A:L-Carnitine O-Palmitoyltransferase, EC 2.3.1.21
   L-carnitine + linoleoyl-CoA -> CoA + linoleic-carnitine  (peroxisome)
   Genes: CPT1A and CPT2
   Evidence: PMID 1735445, 1988962, 2355017, 6361812, 7892212 Closed in the default model.

264. Long-Chain-Fatty-Acid---Coa Ligase, EC 6.2.1.3
   ATP + CoA + palmitolate -> AMP + PPi + (2E)-hexadecenoyl-CoA  (endoplasmic reticulum)
   Genes: ACSL4 or ACSL3 or ACSBG2 or SLC27A2 or ACSL1 or ACSL6 or ACSL5
   Evidence: PMID 8584017 Closed in the default model.

265. Long-Chain-Fatty-Acid---Coa Ligase, EC 6.2.1.3
   ATP + CoA + palmitolate -> AMP + PPi + (2E)-hexadecenoyl-CoA  (cytosol)
   Genes: ACSL4 or ACSL3 or ACSBG2 or SLC27A2 or ACSL1 or ACSL6 or ACSL5
   Evidence: PMID 8584017 Closed in the default model.

266. Long-Chain-Fatty-Acid---Coa Ligase, EC 6.2.1.3
   ATP + CoA + 8 H+ + stearidonic acid -> AMP + PPi + stearoyl-CoA  (endoplasmic reticulum)
   Genes: ACSL4 or ACSL3 or ACSBG2 or SLC27A2 or ACSL1 or ACSL6 or ACSL5
   Evidence: PMID 8584017

267. Long-Chain-Fatty-Acid---Coa Ligase, EC 6.2.1.3
   ATP + CoA + linolenate -> AMP + gamma-linolenoyl-CoA + PPi  (endoplasmic reticulum)
   Genes: ACSL4 or ACSL3 or ACSBG2 or SLC27A2 or ACSL1 or ACSL6 or ACSL5
   Evidence: PMID 8584017 Closed in the default model.

268. Long-Chain-Acyl Coenzyme A Dehydrogenase, EC 2.3.1.86
   3-oxooleoyl-CoA + CoA -> acetyl-CoA + palmitoleoyl-CoA  (mitochondria)
   Genes: (HADHB and ACAA2) or (ACAA1 and HADHB) Closed in the default model.

269. RE1516X, EC 1.3.99.13
   FAD + linoleoyl-CoA -> FADH2 + trans,cis,cis-2,9,12-octadecatrienoyl-CoA  (peroxisome)
   Genes: ACOX3 or ACOX1
   Evidence: PMID 10407780, 11356167, 8973539 Closed in the default model.

270. RE1517X, EC 1.3.99.13
   cis,cis-palmito-7,10-dienoyl-CoA + FAD -> FADH2 + trans,cis,cis-2,7,10-hexadecatrienoyl-CoA  (peroxisome)
   Genes: ACOX3 or ACOX1
   Evidence: PMID 10407780, 11356167, 8973539 Closed in the default model.

271. RE1518X, EC 1.3.99.13
   cis,cis-myristo-5,8-dienoyl-CoA + FAD -> FADH2 + trans-2-cis,cis-5,8-tetradecatrienoyl-CoA  (peroxisome)
   Genes: ACOX3 or ACOX1
   Evidence: PMID 10407780, 11356167, 8973539 Closed in the default model.

272. Long-Chain-Fatty-Acid- Coenzyme A Ligase, EC 6.2.1.3
   ATP + CoA + palmitolate -> AMP + palmitoleoyl-CoA + PPi  (mitochondria)
   Genes: ACSL4 or ACSL3 or ACSL1 or ACSL6 or ACSL5
   Evidence: PMID 10479480, 9784915 Closed in the default model.

273. RE2913X, EC 1.3.99.3
   FAD + palmitoleoyl-CoA -> FADH2 + trans,cis-hexadeca-2,9-dienoyl-CoA  (peroxisome)
   Genes: ACOX3 or ACOX1
   Evidence: PMID 1047780, 11135616, 8973539 Closed in the default model.

274. RE2914X, EC 1.3.99.3
   (7Z)-tetradecenoyl-CoA + FAD <-> FADH2 + trans,cis-myristo-2,7-dienoyl-CoA  (peroxisome)
   Genes: ACOX3 or ACOX1
   Evidence: PMID 1047780, 11135616, 8973539

275. Acyl Coenzyme A Oxidase, EC 1.3.3.6
   cis,cis-myristo-5,8-dienoyl-CoA + O2 -> H2O2 + trans-2-cis,cis-5,8-tetradecatrienoyl-CoA  (mitochondria)
   Genes: ACOX1
   Evidence: PMID 10407780, 7775433 Closed in the default model.

276. Dodecenoyl Coenzyme A Isomerase, EC 5.3.3.8
   trans-2-cis,cis-5,8-tetradecatrienoyl-CoA <-> (3E,5Z,8Z)-Tetradecatrienoyl Coenzyme A  (mitochondria)
   Genes: EHHADH or ECI1 or ECI2
   Evidence: PMID 10407780, 7775433

277. RE3000M, EC 2.3.1.16
   (3E,5Z,8Z)-Tetradecatrienoyl Coenzyme A <-> Trans-2-Cis,Cis-4,8-Tetradecatrienoyl Coenzyme A  (mitochondria)
   Genes: ECH1
   Evidence: PMID 10407780, 7775433

278. 2,4-Dienoyl Coenzyme A Reductase (NADPH), EC 1.3.1.34
   H+ + NADPH + Trans-2-Cis,Cis-4,8-Tetradecatrienoyl Coenzyme A <-> NADP+ + Trans-3-Cis-8-Tetradecadienoyl Coenzyme A  (mitochondria)
   Genes: DECR1
   Evidence: PMID 10407780, 7775433

279. Dodecenoyl Coenzyme A Isomerase, EC 5.3.3.8
   Trans-2-Cis-8-Tetradecadienoyl Coenzyme A <-> Trans-3-Cis-8-Tetradecadienoyl Coenzyme A  (mitochondria)
   Genes: EHHADH or ECI1 or ECI2
   Evidence: PMID 10407780, 7775433

280. Enoyl Coenzyme A Hydratase, EC 4.2.1.17
   H2O + Trans-2-Cis-8-Tetradecadienoyl Coenzyme A <-> (3S)-3-Hydroxy-Cis-8-Tetradecenoyl Coenzyme A  (mitochondria)
   Genes: HADHA or EHHADH or ECHS1 or HADHB
   Evidence: PMID 10407780, 7775433

281. 3-Hydroxyacyl Coenzyme A Dehydrogenase, EC 1.1.1.35
   NAD+ + (3S)-3-Hydroxy-Cis-8-Tetradecenoyl Coenzyme A <-> H+ + NADH + 3-Oxo-Cis-8-Tetradecenoyl Coenzyme A  (mitochondria)
   Genes: HSD17B10 or EHHADH or HSD17B4 or HADH
   Evidence: PMID 10407780, 7775433

282. Phytanate- Coenzyme A Ligase, EC 6.2.1.24
   ATP + CoA + phytanic acid <-> AMP + PPi + 3(S)-Phytanoyl Coenzyme A  (peroxisome)
   Genes: SLC27A2
   Evidence: PMID 11356164

283. Phytanoyl Coenzyme A Dioxygenase, EC 1.14.11.18
   AKG + O2 + 3(S)-Phytanoyl Coenzyme A -> CO2 + succinate + 3(S)-2-Hydroxyphytanoyl Coenzyme A  (peroxisome)
   Genes: PHYH
   Evidence: PMID 8954107

284. RE3072X, EC 1.2.1.3
   3(S)-2-Hydroxyphytanoyl Coenzyme A <-> 2(S)-pristanal + formyl-CoA  (peroxisome)
   Genes: HACL1
   Evidence: PMID 10468558

285. Long-Chain-Aldehyde Dehydrogenase, EC 1.2.1.48
   2(S)-pristanal + H2O + NAD+ <-> 2 H+ + NADH + pristanic acid  (peroxisome)
   Evidence: PMID 11356164, 9662422

286. Long-Chain-Fatty-Acid- Coenzyme A Ligase, EC 6.2.1.3
   ATP + CoA + pristanic acid <-> (2S)-pristanoyl-CoA + AMP + PPi  (peroxisome)
   Genes: ACSL4 or ACSL3 or SLC27A2 or ACSL1 or ACSL6 or ACSL5
   Evidence: PMID 11060359, 11356164

287. Fatty Acid Activation (C15), Peroxisomal
   ATP + CoA + pristanic acid -> AMP + PPi + Pristanoyl Coenzyme A  (peroxisome)
   Genes: SLC27A2
   Evidence: PMID 11591435, 10198260 Closed in the default model.

288. Peroxisomal Lumped Long Chain Fatty Acid Oxidation, EC 3.1.4.17
   3 CoA + 3 H2O + 3 NAD+ + 2 O2 + Pristanoyl Coenzyme A -> acetyl-CoA + 5 H+ + 2 H2O2 + 3 NADH + 2 propanoyl-CoA + 4,8-Dimethylnonanoyl Coenzyme A  (peroxisome)
   Genes: ACAA1 and ACOX3 and EHHADH and HSD17B4
   Evidence: PMID 11591435, 12814641, 15599942, 1679347, 7487879, 8188243

289. Carnitine Dimethyl Nonanoyl Transferase, Revsible, Peroxisomal, EC 2.3.1.7
   L-carnitine + 4,8-Dimethylnonanoyl Coenzyme A <-> CoA + 4,8-dimethylnonanoylcarnitine  (peroxisome)
   Genes: CROT or CRAT
   Evidence: PMID 15464416, 7829107

290. Peroxisomal Acyl Coenzyme A Thioesterase
   H2O + Pristanoyl Coenzyme A -> CoA + H+ + pristanic acid  (peroxisome)
   Genes: ACOT2
   Evidence: PMID 10944470

291. Fatty Acid Beta Oxidation (C15Br->C13Br), Peroxisomal
   CoA + H2O + NAD+ + O2 + Pristanoyl Coenzyme A -> 4,8,12-trimethyltridecanoyl-CoA + H+ + H2O2 + NADH + propanoyl-CoA  (peroxisome)
   Genes: ACAA1 and ACOX3 and EHHADH and HSD17B4
   Evidence: PMID 11591435

292. Fatty Acid Beta Oxidation (C13Br->C11Br), Peroxisomal
   4,8,12-trimethyltridecanoyl-CoA + CoA + H2O + NAD+ + O2 -> acetyl-CoA + H+ + H2O2 + NADH + 2,6,10-Trimethyl Undecanoyl Coenzyme A  (peroxisome)
   Genes: ACAA1 and ACOX3 and EHHADH and HSD17B4
   Evidence: PMID 11591435

293. Fatty Acid Beta Oxidation (C11Br->C9Br), Peroxisomal
   CoA + H2O + NAD+ + O2 + 2,6,10-Trimethyl Undecanoyl Coenzyme A -> H+ + H2O2 + NADH + propanoyl-CoA + 4,8-Dimethylnonanoyl Coenzyme A  (peroxisome)
   Genes: ACAA1 and ACOX3 and EHHADH and HSD17B4
   Evidence: PMID 11591435

294. RE3110R, EC 3.3.2.9
   (6Z,9Z,12Z,15Z)-octadecatetraenoyl-CoA + H+ + malonyl-CoA -> CO2 + CoA + 3-keto-eicosa-8,11,14,17-all-cis-tetraenoyl-CoA  (endoplasmic reticulum)
   Genes: ELOVL5 or ELOVL1 or ELOVL6 or ELOVL2
   Evidence: PMID 10970790

295. RE3112R, EC 3.1.3.59
   H+ + NADPH + 3-keto-eicosa-8,11,14,17-all-cis-tetraenoyl-CoA <-> NADP+ + 3(S)-hydroxy-all-cis-8,11,14,17-eicosatetraenoyl-CoA  (endoplasmic reticulum)
   Genes: ELOVL1
   Evidence: PMID 10970790

296. RE3113R
   3(S)-hydroxy-all-cis-8,11,14,17-eicosatetraenoyl-CoA <-> H2O + eicosa-(2E,8Z,11Z,14Z,17Z)-pentaenoyl-CoA  (endoplasmic reticulum)
   Genes: ELOVL1
   Evidence: PMID 10970790

297. RE3106R
   H+ + NADPH + eicosa-(2E,8Z,11Z,14Z,17Z)-pentaenoyl-CoA <-> (8Z,11Z,14Z,17Z)-eicosatetraenoyl-CoA + NADP+  (endoplasmic reticulum)
   Genes: ELOVL1
   Evidence: PMID 10970790

298. RE3170R
   (8Z,11Z,14Z,17Z)-eicosatetraenoyl-CoA + H+ + malonyl-CoA -> CO2 + CoA + 3-oxo-docosa-10,13,16,19-all-cis-tetraenoyl-CoA  (endoplasmic reticulum)
   Genes: ELOVL5 or ELOVL1 or ELOVL6 or ELOVL2
   Evidence: PMID 10970790

299. RE3171R, EC 6.2.1.3
   H+ + NADPH + 3-oxo-docosa-10,13,16,19-all-cis-tetraenoyl-CoA <-> NADP+ + 3(S)-hydroxy-docosa-10,13,16,19-all-cis-tetraenoyl-CoA  (endoplasmic reticulum)
   Genes: ELOVL1
   Evidence: PMID 10970790

300. RE3172R
   3(S)-hydroxy-docosa-10,13,16,19-all-cis-tetraenoyl-CoA <-> H2O + trans,cis,cis,cis,cis-2,10,13,16,19-docosapentaenoyl-CoA  (endoplasmic reticulum)
   Genes: ELOVL1
   Evidence: PMID 10970790

301. RE3169R, EC 1.1.1.35
   H+ + NADPH + trans,cis,cis,cis,cis-2,10,13,16,19-docosapentaenoyl-CoA <-> 10,13,16,19-docosatetraenoyl-CoA + NADP+  (endoplasmic reticulum)
   Genes: ELOVL1
   Evidence: PMID 10970790

302. RE3174R
   10,13,16,19-docosatetraenoyl-CoA + H+ + malonyl-CoA -> CO2 + CoA + 3-oxo-tetracosa-12,15,18,21-all-cis-tetraenoyl-CoA  (endoplasmic reticulum)
   Genes: ELOVL5 or ELOVL1 or ELOVL6 or ELOVL2
   Evidence: PMID 10970790

303. RE3175R
   H+ + NADPH + 3-oxo-tetracosa-12,15,18,21-all-cis-tetraenoyl-CoA <-> NADP+ + 3(S)-hydroxy-tetracosa-12,15,18,21-all-cis-tetraenoyl-CoA  (endoplasmic reticulum)
   Genes: ELOVL1
   Evidence: PMID 10970790

304. RE3176R
   3(S)-hydroxy-tetracosa-12,15,18,21-all-cis-tetraenoyl-CoA <-> H2O + trans,cis,cis,cis,cis-2,12,15,18,21-tetracosapentaenoyl-CoA  (endoplasmic reticulum)
   Genes: ELOVL1
   Evidence: PMID 10970790

Subsystem: Fatty acid oxidation